One subsystem of AGORA 1.03 Bifidobacterium gallicum DSM 20093, a genome-scale metabolic model of Bifidobacterium gallicum DSM 20093: 17 reactions and 8 genes.

1. Aconitase, EC 4.2.1.3
   Citrate <=> Isocitrate  (cytosol)
   Genes: 561180.4.peg.376

2. aconitase (half-reaction B, Isocitrate hydro-lyase), EC 4.2.1.3
   cis-Aconitate + H2O <=> Isocitrate  (cytosol)
   Genes: 561180.4.peg.376

3. Isocitrate Dehydrogenase (NADP)
   Isocitrate + NADP+ => 2-Oxoglutarate + CO2 + NADPH  (cytosol)
   Genes: 561180.4.peg.607

4. aconitase (half-reaction A, Citrate hydro-lyase), EC 4.2.1.3
   Citrate <=> cis-Aconitate + H2O  (cytosol)
   Genes: 561180.4.peg.376

5. Oxaloacetate synthase, reversible
   Citrate + CoA + H+ <=> Acetyl-CoA + H2O + Oxaloacetate  (cytosol)
   Genes: 561180.4.peg.925

6. Malate Dehydrogenase, EC 1.1.1.299, 1.1.1.37
   (S)-malate(2-) + NAD+ <=> H+ + NADH + Oxaloacetate  (cytosol)

7. phosphoenolpyruvate carboxykinase, EC 4.1.1.49
   ATP + Oxaloacetate => ADP + CO2 + Phosphoenolpyruvate  (cytosol)

8. succinate dehyrdogenase
   FADH2 + Ubiquinone-8 <=> FAD + Ubiquinol-8  (cytosol)
   Genes: 561180.4.peg.39 and 561180.4.peg.40

9. fumarate reductase
   Fumarate + Menaquinol 8 => Menaquinone 8 + Succinate  (cytosol)
   Genes: 561180.4.peg.39 and 561180.4.peg.40

10. succinate dehydrogenase (irreversible) (menaquinone8)
   Menaquinone 8 + Succinate => Fumarate + Menaquinol 8  (cytosol)
   Genes: 561180.4.peg.39 and 561180.4.peg.40

11. fumarate reductase, EC 1.3.99.1
   2-Demethylmenaquinol 8 + Fumarate => 2-Demethylmenaquinone 8 + Succinate  (cytosol)
   Genes: 561180.4.peg.39 and 561180.4.peg.40

12. succinate dehydrogenase, EC 1.3.5.1
   FAD + Succinate <=> FADH2 + Fumarate  (cytosol)
   Genes: 561180.4.peg.39 and 561180.4.peg.40

13. fumarate reductase
   Fumarate + Ubiquinol-8 => Ubiquinone-8 + Succinate  (cytosol)

14. succinate dehydrogenase (irreversible)
   Ubiquinone-8 + Succinate => Fumarate + Ubiquinol-8  (cytosol)
   Genes: 561180.4.peg.39 and 561180.4.peg.40

15. Fumarase, EC 4.2.1.2
   Fumarate + H2O <=> (S)-malate(2-)  (cytosol)

16. malic enzyme (NAD), EC 1.1.1.38, 1.1.1.39
   (S)-malate(2-) + NAD+ => CO2 + NADH + pyruvate  (cytosol)
   Genes: 561180.4.peg.1291

17. succinyl-CoA synthetase (ADP-forming), EC 6.2.1.5
   ATP + CoA + Succinate <=> ADP + phosphate + Succinyl-CoA  (cytosol)
   Genes: 561180.4.peg.557 and 561180.4.peg.558

Genes: 561180.4.peg.376, 561180.4.peg.39, 561180.4.peg.40, 561180.4.peg.607, 561180.4.peg.1291, 561180.4.peg.925, 561180.4.peg.557, 561180.4.peg.558

Subsystem: Citric acid cycle